Path2Models BMID000000141253: Glycolysis / Gluconeogenesis
Organism: Sodalis glossinidius (strain morsitans)
32 reactions and 28 genes.
The model assigns no subsystems; reactions are grouped by the KEGG pathway of their KEGG reaction, so a group may be only a fragment of its pathway. Arrows are two-way because the pipeline did not curate directions.

1. D-fructose-1,6-bisphosphate D-glyceraldehyde-3-phosphate-lyase (glycerone-phosphate-forming), EC 4.1.2.13
   D-fructofuranose 1,6-bisphosphate(4-) <=> D-glyceraldehyde 3-phosphate + glycerone phosphate  (intracellular)
   Genes: SG2014

2. D-glyceraldehyde-3-phosphate:NAD+ oxidoreductase (phosphorylating), EC 1.2.1.12, 1.2.1.13, 1.2.1.59
   H(+) + NADH(2-) + 3-phosphonato-D-glyceroyl phosphate(4-) <=> D-glyceraldehyde 3-phosphate + NAD(+) + phosphate  (intracellular)
   Genes: SG1347

3. D-glyceraldehyde-3-phosphate aldose-ketose-isomerase, EC 5.3.1.1
   glycerone phosphate <=> D-glyceraldehyde 3-phosphate  (intracellular)
   Genes: SG2176

4. D-glyceraldehyde-3-phosphate:NADP+ oxidoreductase (phosphorylating), EC 1.2.1.13, 1.2.1.59
   H(+) + 3-phosphonato-D-glyceroyl phosphate(4-) + NADPH <=> NADP(+) + D-glyceraldehyde 3-phosphate + phosphate  (intracellular)
   Genes: SG1347

5. Ethanol:NADP+ oxidoreductase, EC 1.1.1.1, 1.1.1.184, 1.1.1.191, 1.1.1.2, 1.1.1.21, 1.1.1.215, 1.1.1.263, 1.1.1.265, 1.1.1.283, 1.1.1.71, 1.1.1.72, 1.1.1.79, 1.1.1.91
   H(+) + NADPH + acetaldehyde <=> ethanol + NADP(+)  (intracellular)
   Genes: SG1372

6. ethanol:NAD+ oxidoreductase, EC 1.1.1.1, 1.1.1.6, 1.1.1.71, 1.1.1.78
   H(+) + NADH(2-) + acetaldehyde <=> ethanol + NAD(+)  (intracellular)
   Genes: SG1372

7. ethanol:cytochrome c oxidoreductase, EC 1.1.2.8
   2 H(+) + 2 ferrocytochrome c + acetaldehyde <=> 2 ferricytochrome c + ethanol  (intracellular)
   Genes: SG1372

8. ethanol:cytochrome c oxidoreductase, EC 1.1.2.7
   2 H(+) + 2 a reduced cytochrome cL + acetaldehyde <=> ethanol + 2 Cytochrome cL  (intracellular)
   Genes: SG1372

9. enzyme N6-(dihydrolipoyl)lysine:NAD+ oxidoreductase, EC 1.8.1.4
   H(+) + NADH(2-) + Enzyme N6-(lipoyl)lysine <=> dihydrolipoylprotein + NAD(+)  (intracellular)
   Genes: SG0469 or SG0876 or SG0877 or SG0467 or SG0468

10. acetyl-CoA:enzyme N6-(dihydrolipoyl)lysine S-acetyltransferase, EC 2.3.1.12
   dihydrolipoylprotein + acetyl-CoA(4-) <=> CoA + [Dihydrolipoyllysine-residue acetyltransferase] S-acetyldihydrolipoyllysine  (intracellular)
   Genes: SG0468 or SG0467 or SG0469

11. R03270, EC 1.2.4.1
   H(+) + [Dihydrolipoyllysine-residue acetyltransferase] S-acetyldihydrolipoyllysine + Thiamine diphosphate <=> 2-Hydroxyethyl-ThPP + Enzyme N6-(lipoyl)lysine  (intracellular)
   Genes: SG0467 or SG0468 or SG0469

12. pyruvate:thiamin diphosphate acetaldehydetransferase (decarboxylating), EC 1.2.4.1, 2.2.1.6, 4.1.1.1
   H(+) + H(+) + pyruvate + Thiamine diphosphate <=> CO(2) + 2-Hydroxyethyl-ThPP  (intracellular)
   Genes: SG0467 or SG2396 or SG2397 or SG0468 or SG0469

13. ATP:oxaloacetate carboxy-lyase (transphosphorylating;phosphoenolpyruvate-forming), EC 4.1.1.49
   CO(2) + ADP + phosphoenolpyruvate <=> ATP + oxaloacetate  (intracellular)
   Genes: SG2317

14. GTP:oxaloacetate carboxy-lyase (adding GTP;phosphoenolpyruvate-forming), EC 4.1.1.32
   H(+) + oxaloacetate + GTP <=> CO(2) + GDP(2-) + phosphoenolpyruvate  (intracellular)
   Genes: SG2317

15. pyruvate:ferredoxin 2-oxidoreductase (CoA-acetylating), EC 1.2.7.-, 1.2.7.1
   H(+) + CO(2) + reduced ferredoxin + acetyl-CoA(4-) <=> CoA + oxidized ferredoxin + pyruvate  (intracellular)
   Genes: SG0467 or SG0468 or SG0469 or SG0988

16. ATP:pyruvate 2-O-phosphotransferase, EC 2.7.1.40
   pyruvate + ATP <=> H(+) + ADP + phosphoenolpyruvate  (intracellular)
   Genes: SG1268 or SG1438 or SG1764 or SG1429

17. 2-phospho-D-glycerate hydro-lyase (phosphoenolpyruvate-forming), EC 4.2.1.11
   H2O + phosphoenolpyruvate <=> 2-phospho-D-glycerate  (intracellular)
   Genes: SG0513

18. 2-Phospho-D-glycerate 2,3-phosphomutase, EC 5.4.2.1, 5.4.2.4
   3-phospho-D-glycerate <=> 2-phospho-D-glycerate  (intracellular)
   Genes: SG0894

19. ITP:oxaloacetate carboxy-lyase (adding ITP; phosphoenolpyruvate-forming), EC 4.1.1.32, 4.1.1.49
   H(+) + CO(2) + phosphoenolpyruvate + IDP <=> ITP(3-) + oxaloacetate  (intracellular)
   Genes: SG2317

20. ATP:D-fructose-6-phosphate 1-phosphotransferase, EC 2.7.1.11
   H(+) + D-fructofuranose 1,6-bisphosphate(4-) + ADP <=> ATP + beta-D-fructofuranose 6-phosphate(2-)  (intracellular)
   Genes: SG2178 or SG0356

21. D-Fructose-1,6-bisphosphate 1-phosphohydrolase, EC 3.1.3.11
   H2O + D-fructofuranose 1,6-bisphosphate(4-) <=> beta-D-fructofuranose 6-phosphate(2-) + phosphate  (intracellular)
   Genes: SG0356 or SG2178

22. alpha-D-Glucose 6-phosphate ketol-isomerase, EC 5.3.1.9
   beta-D-fructofuranose 6-phosphate(2-) <=> alpha-D-glucose 6-phosphate(2-)  (intracellular)
   Genes: SG2146

23. Protein-N(pai)-phosphohistidine:sugar N(pai)-phosphotransferase, EC 2.7.1.69
   2 H(+) + alpha-D-glucose 6-phosphate(2-) + Protein histidine <=> D-glucopyranose + Protein N(pi)-phospho-L-histidine  (intracellular)
   Genes: SG1703 or SG1913

24. Protein-N(pai)-phosphohistidine:sugar N(pai)-phosphotransferase, EC 2.7.1.69
   2 H(+) + arbutin 6-phosphate + Protein histidine <=> hydroquinone O-beta-D-glucopyranoside + Protein N(pi)-phospho-L-histidine  (intracellular)
   Genes: SG1703

25. Protein-N(pai)-phosphohistidine:sugar N(pai)-phosphotransferase, EC 2.7.1.69
   2 H(+) + salicin-6-phosphate + Protein histidine <=> salicin + Protein N(pi)-phospho-L-histidine  (intracellular)
   Genes: SG1703

26. alpha-D-Glucose 1-phosphate 1,6-phosphomutase, EC 5.4.2.10, 5.4.2.2, 5.4.2.5, 5.4.2.6, 5.4.2.8
   alpha-D-glucose 6-phosphate(2-) <=> alpha-D-glucose 1-phosphate(2-)  (intracellular)
   Genes: SG0866

27. alpha-D-Glucose 6-phosphate ketol-isomerase, EC 5.1.3.15, 5.3.1.9
   alpha-D-glucose 6-phosphate(2-) <=> beta-D-glucose 6-phosphate(2-)  (intracellular)
   Genes: SG2146 or SG1346

28. D-glucose-6-phosphate aldose-ketose-isomerase, EC 5.3.1.9
   beta-D-fructofuranose 6-phosphate(2-) <=> beta-D-glucose 6-phosphate(2-)  (intracellular)
   Genes: SG2146

29. ADP:D-fructose-6-phosphate 1-phosphotransferase, EC 2.7.1.146
   H(+) + AMP + D-fructofuranose 1,6-bisphosphate(4-) <=> ADP + beta-D-fructofuranose 6-phosphate(2-)  (intracellular)
   Genes: SG0356 or SG2178

30. ATP:3-phospho-D-glycerate 1-phosphotransferase, EC 2.7.2.3
   3-phosphonato-D-glyceroyl phosphate(4-) + ADP <=> 3-phospho-D-glycerate + ATP  (intracellular)
   Genes: SG2015

31. Acetate:CoA ligase (AMP-forming), EC 6.2.1.1
   diphosphate(3-) + AMP + acetyl-CoA(4-) <=> CoA + acetate + ATP  (intracellular)
   Genes: SG2122

32. Acetate:CoA ligase (ADP-forming), EC 6.2.1.13
   CoA + acetate + ATP <=> acetyl-CoA(4-) + ADP + phosphate  (intracellular)
   Genes: SG2122

Genes: SG2014, SG1372, SG0467, SG2396, SG2397, SG0468, SG0469, SG1268, SG1438, SG1764, SG1429, SG0513, SG0894, SG1347, SG2176, SG2178, SG0356, SG1703, SG1913, SG2146, SG0866, SG1346, SG0876, SG0877, SG2015, SG2317, SG2122, SG0988